# Metabolic pathways - Pseudomonas asiatica (part 5 of 10)
KEGG pathway pasi01100
Organism: Pseudomonas asiatica (Prokaryotes > Bacteria > other Gammaproteobacteria > Pseudomonas)
The steps and any description are KEGG's general ones. This genome's genes are matched to them by orthology.
Only part of this genome's gene assignments is listed here.

[UDP-QuiNAc biosynthesis, UDP-GlcNAc => UDP-QuiNAc (module M01009, complete in this genome)]
2. UDP-2-acetamido-4-dehydro-2,6-dideoxyglucose <=> UDP-2-acetamido-2,6-dideoxy-alpha-D-glucose. UDP-2-acetamido-4-dehydro-2,6-dideoxyglucose + NADPH + H+ <=> UDP-2-acetamido-2,6-dideoxy-alpha-D-glucose + NADP+ (R12556, EC 1.1.1.426). Catalysed by UDP-N-acetyl-alpha-D-quinovosamine dehydrogenase: LG197_12115. Alternatively: UDP-2-acetamido-4-dehydro-2,6-dideoxyglucose + NADH + H+ <=> UDP-2-acetamido-2,6-dideoxy-alpha-D-glucose + NAD+ (R12760, EC 1.1.1.426). Catalysed by UDP-N-acetyl-alpha-D-quinovosamine dehydrogenase: LG197_12115.

[GDP-Man biosynthesis, Fru-6P => GDP-Man (module M01000, complete in this genome)]
1. D-Fructose 6-phosphate <=> D-Mannose 6-phosphate. D-Mannose 6-phosphate <=> D-Fructose 6-phosphate (R00772, EC 5.3.1.8). Catalysed by mannose-1-phosphate guanylyltransferase / mannose-6-phosphate isomerase: LG197_00370, LG197_11990.
2. D-Mannose 6-phosphate <=> D-Mannose 1-phosphate (R01818, EC 5.4.2.8). Catalysed by phosphomannomutase / phosphoglucomutase: LG197_04295, LG197_11995.
3. D-Mannose 1-phosphate <=> GDP-mannose. GTP + D-Mannose 1-phosphate <=> Diphosphate + GDP-mannose (R00885, EC 2.7.7.13). Catalysed by mannose-1-phosphate guanylyltransferase / mannose-6-phosphate isomerase: LG197_00370, LG197_11990.

[GDP-6-deoxy-Tal biosynthesis, GDP-Man => GDP-6-deoxy-Tal (module M01019, complete in this genome)]
1. GDP-mannose <=> GDP-4-dehydro-6-deoxy-D-mannose. GDP-mannose <=> GDP-4-dehydro-6-deoxy-D-mannose + H2O (R00888, EC 4.2.1.47). Catalysed by GDPmannose 4,6-dehydratase: gmd (LG197_12095).
2. GDP-4-dehydro-6-deoxy-D-mannose <=> GDP-6-deoxy-D-talose. GDP-6-deoxy-D-talose + NAD+ <=> GDP-4-dehydro-6-deoxy-D-mannose + NADH + H+ (R03396, EC 1.1.1.135). Catalysed by GDP-6-deoxy-D-talose 4-dehydrogenase: LG197_12100. Alternatively: GDP-6-deoxy-D-talose + NADP+ <=> GDP-4-dehydro-6-deoxy-D-mannose + NADPH + H+ (R03398, EC 1.1.1.135). Catalysed by GDP-6-deoxy-D-talose 4-dehydrogenase: LG197_12100.

[Cysteine biosynthesis, serine => cysteine (module M00021, complete in this genome)]
1. L-Serine <=> O-Acetyl-L-serine. L-Serine + Acetyl-CoA <=> O-Acetyl-L-serine + CoA (R00586, EC 2.3.1.30). Catalysed by serine O-acetyltransferase: LG197_06240, cysE (LG197_09730), LG197_19535.
2. O-Acetyl-L-serine + Hydrogen sulfide <=> L-Cysteine. O-Acetyl-L-serine + Hydrogen sulfide <=> L-Cysteine + Acetate (R00897, EC 2.5.1.47). Catalysed by cysteine synthase: cysK (LG197_26485).

[Glutathione biosynthesis, glutamate => glutathione (module M00118, complete in this genome)]
1. L-Glutamate <=> gamma-L-Glutamyl-L-cysteine. ATP + L-Glutamate + L-Cysteine <=> ADP + Orthophosphate + gamma-L-Glutamyl-L-cysteine (R00894, EC 6.3.2.2). Catalysed by glutamate---cysteine ligase: gshA (LG197_06315), gshA (LG197_22110); glutamate---cysteine ligase / carboxylate-amine ligase: LG197_19185.
2. gamma-L-Glutamyl-L-cysteine <=> Glutathione. ATP + gamma-L-Glutamyl-L-cysteine + Glycine <=> ADP + Orthophosphate + Glutathione (R00497, EC 6.3.2.3). Catalysed by glutathione synthase: gshB (LG197_02660).

[Proline degradation, proline => glutamate (module M00970, complete in this genome)]
1. L-Proline <=> (S)-1-Pyrroline-5-carboxylate. L-Proline + Quinone <=> (S)-1-Pyrroline-5-carboxylate + Hydroquinone (R01253, EC 1.5.5.2). Catalysed by RHH-type transcriptional regulator, proline utilization regulon repressor / proline dehydrogenase / delta 1-pyrroline-5-carboxylate dehydrogenase: putA (LG197_02415).
2. (S)-1-Pyrroline-5-carboxylate <=> L-Glutamate 5-semialdehyde. L-Glutamate 5-semialdehyde <=> (S)-1-Pyrroline-5-carboxylate + H2O (R03314). Non-enzymatic.
3. L-Glutamate 5-semialdehyde <=> L-Glutamate. L-Glutamate 5-semialdehyde + NADP+ + H2O <=> L-Glutamate + NADPH + H+ (R13148, EC 1.2.1.88). Catalysed by RHH-type transcriptional regulator, proline utilization regulon repressor / proline dehydrogenase / delta 1-pyrroline-5-carboxylate dehydrogenase: putA.

[Cobalamin biosynthesis, anaerobic, uroporphyrinogen III => sirohydrochlorin => cobyrinate a,c-diamide (module M00924, partly present)]
1. Uroporphyrinogen III <=> Precorrin 2. Reaction R03194 (cysG, cobA, LG197_05975), as in step 6 of module M00846.
2. Precorrin 2 <=> Sirohydrochlorin. Reaction R03947 (cysG), as in step 7 of module M00846.
3. Sirohydrochlorin <=> Cobalt-sirohydrochlorin. Reaction R05807.
4. Cobalt-sirohydrochlorin <=> Cobalt-factor III. Cobalt-sirohydrochlorin + S-Adenosyl-L-methionine <=> Cobalt-factor III + S-Adenosyl-L-homocysteine (R05808, EC 2.1.1.151). Catalysed by precorrin-2/cobalt-factor-2 C20-methyltransferase: LG197_01825.
5. Cobalt-factor III <=> Cobalt-precorrin 4. S-Adenosyl-L-methionine + Cobalt-factor III + Reduced acceptor <=> S-Adenosyl-L-homocysteine + Cobalt-precorrin 4 + Acceptor (R11580, EC 2.1.1.272). Catalysed by cobalt-precorrin 5A hydrolase / cobalt-factor III methyltransferase / precorrin-3B C17-methyltransferase: cobJ (LG197_01820).
6. Cobalt-precorrin 4 <=> Cobalt-precorrin 5A. Cobalt-precorrin 4 + S-Adenosyl-L-methionine <=> Cobalt-precorrin 5A + S-Adenosyl-L-homocysteine (R05810, EC 2.1.1.271). Catalysed by precorrin-4/cobalt-precorrin-4 C11-methyltransferase: cobM (LG197_20015).
7. Cobalt-precorrin 5A <=> Cobalt-precorrin 5B. Cobalt-precorrin 5A + H2O <=> Cobalt-precorrin 5B + Acetaldehyde (R07772, EC 3.7.1.12). Catalysed by cobalt-precorrin 5A hydrolase: LG197_20010; cobalt-precorrin 5A hydrolase / cobalt-factor III methyltransferase / precorrin-3B C17-methyltransferase: cobJ.
8. Cobalt-precorrin 5B <=> Cobalt-precorrin 6. Cobalt-precorrin 5B + S-Adenosyl-L-methionine <=> Cobalt-precorrin 6 + S-Adenosyl-L-homocysteine (R07773, EC 2.1.1.195). Catalysed by cobalt-precorrin-5B (C1)-methyltransferase: LG197_01845.
9. Cobalt-precorrin 6 <=> Cobalt-dihydro-precorrin 6. Cobalt-precorrin 6 + NADH + H+ <=> Cobalt-dihydro-precorrin 6 + NAD+ (R05812, EC 1.3.1.106). Catalysed by precorrin-6A/cobalt-precorrin-6A reductase: LG197_01850.
10. Cobalt-dihydro-precorrin 6 <=> Cobalt-precorrin 7. Cobalt-dihydro-precorrin 6 + S-Adenosyl-L-methionine <=> Cobalt-precorrin 7 + S-Adenosyl-L-homocysteine + CO2 (R07774, EC 2.1.1.196). Catalysed by precorrin-6B C5,15-methyltransferase / cobalt-precorrin-6B C5,C15-methyltransferase: LG197_01840.
11. Cobalt-precorrin 7 <=> Cobalt-precorrin 8. Cobalt-precorrin 7 + S-Adenosyl-L-methionine <=> Cobalt-precorrin 8 + S-Adenosyl-L-homocysteine (R07775, EC 2.1.1.289). Catalysed by precorrin-6B C5,15-methyltransferase / cobalt-precorrin-6B C5,C15-methyltransferase: LG197_01840.
12. Cobalt-precorrin 8 <=> Cobyrinate (R05814, EC 5.4.99.60). Catalysed by precorrin-8X/cobalt-precorrin-8 methylmutase: LG197_01830.
13. Cobyrinate <=> Cob(II)yrinate a,c diamide. Cobyrinate + 2 L-Glutamine + 2 ATP + 2 H2O <=> Cob(II)yrinate a,c diamide + 2 L-Glutamate + 2 ADP + 2 Orthophosphate (R05815, EC 6.3.5.11). Catalysed by cobyrinic acid a,c-diamide synthase: LG197_11465.

[Tetrahydrofolate biosynthesis, GTP => THF (module M00126, partly present)]
1. GTP <=> Formamidopyrimidine nucleoside triphosphate. Reaction R00428 (folE, folE2), as in step 1 of module M00988.
2. Formamidopyrimidine nucleoside triphosphate <=> 2,5-Diaminopyrimidine nucleoside triphosphate. Reaction R05046 (folE, folE2), as in step 2 of module M00988.
3. 2,5-Diaminopyrimidine nucleoside triphosphate <=> 2,5-Diamino-6-(5'-triphosphoryl-3',4'-trihydroxy-2'-oxopentyl)-amino-4-oxopyrimidine. Reaction R05048 (folE, folE2), as in step 3 of module M00988.
4. 2,5-Diamino-6-(5'-triphosphoryl-3',4'-trihydroxy-2'-oxopentyl)-amino-4-oxopyrimidine <=> 7,8-Dihydroneopterin 3'-triphosphate. Reaction R04639 (folE, folE2), as in step 4 of module M00988.
5. 7,8-Dihydroneopterin 3'-triphosphate <=> Dihydroneopterin phosphate. Reaction R04638.
6. Dihydroneopterin phosphate <=> 7,8-Dihydroneopterin. Reaction R04621.
7. 7,8-Dihydroneopterin <=> 6-(Hydroxymethyl)-7,8-dihydropterin. 7,8-Dihydroneopterin <=> Glycolaldehyde + 6-(Hydroxymethyl)-7,8-dihydropterin (R03504, EC 4.1.2.25). Catalysed by 7,8-dihydroneopterin aldolase/epimerase/oxygenase: folB (LG197_07100).
8. 6-(Hydroxymethyl)-7,8-dihydropterin <=> 6-Hydroxymethyl-7,8-dihydropterin diphosphate. ATP + 6-(Hydroxymethyl)-7,8-dihydropterin <=> AMP + 6-Hydroxymethyl-7,8-dihydropterin diphosphate (R03503, EC 2.7.6.3). Catalysed by 2-amino-4-hydroxy-6-hydroxymethyldihydropteridine diphosphokinase: folK (LG197_01015), folK (LG197_07105).
9. From the product of step 7: 6-(Hydroxymethyl)-7,8-dihydropterin <=> Dihydropteroate. 6-(Hydroxymethyl)-7,8-dihydropterin + 4-Aminobenzoate <=> Dihydropteroate + H2O (R03066, EC 2.5.1.15). Catalysed by dihydropteroate synthase: folP (LG197_01125).
10. From the product of step 8: 6-Hydroxymethyl-7,8-dihydropterin diphosphate <=> Dihydropteroate. 6-Hydroxymethyl-7,8-dihydropterin diphosphate + 4-Aminobenzoate <=> Diphosphate + Dihydropteroate (R03067, EC 2.5.1.15). Catalysed by dihydropteroate synthase: folP.
11. Dihydropteroate <=> Dihydrofolate. ATP + Dihydropteroate + L-Glutamate <=> ADP + Orthophosphate + Dihydrofolate (R02237, EC 6.3.2.12, 6.3.2.17). Catalysed by dihydrofolate synthase / folylpolyglutamate synthase: folC (LG197_12900).
12. Dihydrofolate <=> Tetrahydrofolate. Tetrahydrofolate + NAD+ <=> Dihydrofolate + NADH + H+ (R00936, EC 1.5.1.3). Catalysed by dihydrofolate reductase: LG197_03375; dihydromonapterin reductase / dihydrofolate reductase: folM (LG197_00590). Alternatively: Tetrahydrofolate + NADP+ <=> Dihydrofolate + NADPH + H+ (R00939, EC 1.5.1.3). Catalysed by dihydrofolate reductase: LG197_03375; dihydromonapterin reductase / dihydrofolate reductase: folM.

[Cobalamin biosynthesis, aerobic, uroporphyrinogen III => precorrin 2 => cobyrinate a,c-diamide (module M00925, partly present)]
1. Uroporphyrinogen III <=> Precorrin 2. Reaction R03194 (cysG, cobA, LG197_05975), as in step 6 of module M00846.
2. Precorrin 2 <=> Precorrin 3A. S-Adenosyl-L-methionine + Precorrin 2 <=> S-Adenosyl-L-homocysteine + Precorrin 3A + H+ (R03948, EC 2.1.1.130). Catalysed by precorrin-2/cobalt-factor-2 C20-methyltransferase: LG197_01825.
3. Precorrin 3A <=> Precorrin 3B. Precorrin 3A + Oxygen + NADH + H+ <=> Precorrin 3B + NAD+ + H2O (R05217, EC 1.14.13.83). Catalysed by precorrin-3B synthase: cobG (LG197_01835).
4. Precorrin 3B <=> Precorrin 4. S-Adenosyl-L-methionine + Precorrin 3B <=> S-Adenosyl-L-homocysteine + Precorrin 4 (R05180, EC 2.1.1.131). Catalysed by cobalt-precorrin 5A hydrolase / cobalt-factor III methyltransferase / precorrin-3B C17-methyltransferase: cobJ.
5. Precorrin 4 <=> Precorrin 5. S-Adenosyl-L-methionine + Precorrin 4 <=> S-Adenosyl-L-homocysteine + Precorrin 5 (R05181, EC 2.1.1.133). Catalysed by precorrin-4/cobalt-precorrin-4 C11-methyltransferase: cobM.
6. Precorrin 5 <=> Precorrin 6X. Precorrin 6X + Acetate + S-Adenosyl-L-homocysteine <=> Precorrin 5 + S-Adenosyl-L-methionine + H2O (R05219, EC 2.1.1.152). Catalysed by precorrin-6A synthase: cobF (LG197_21740).
7. Precorrin 6X <=> Precorrin 6Y. Precorrin 6Y + NADP+ <=> Precorrin 6X + NADPH + H+ (R05150, EC 1.3.1.54). Catalysed by precorrin-6A/cobalt-precorrin-6A reductase: LG197_01850.
8. Precorrin 6Y <=> Precorrin 8X. 2 S-Adenosyl-L-methionine + Precorrin 6Y <=> 2 S-Adenosyl-L-homocysteine + Precorrin 8X + CO2 (R05149, EC 2.1.1.132). Catalysed by precorrin-6B C5,15-methyltransferase / cobalt-precorrin-6B C5,C15-methyltransferase: LG197_01840.
9. Precorrin 8X <=> Hydrogenobyrinate (R05177, EC 5.4.99.61). Catalysed by precorrin-8X/cobalt-precorrin-8 methylmutase: LG197_01830.
10. Hydrogenobyrinate <=> Hydrogenobyrinate a,c diamide. Hydrogenobyrinate + 2 L-Glutamine + 2 ATP + 2 H2O <=> Hydrogenobyrinate a,c diamide + 2 Orthophosphate + 2 L-Glutamate + 2 ADP (R05224, EC 6.3.5.9). Catalysed by cobyrinic acid a,c-diamide synthase: LG197_11465.
11. Hydrogenobyrinate a,c diamide <=> Cob(II)yrinate a,c diamide. Hydrogenobyrinate a,c diamide + Cobalt ion + ATP + H2O <=> Cob(II)yrinate a,c diamide + Orthophosphate + ADP + H+ (R05227, EC 6.6.1.2). Catalysed by cobaltochelatase CobN: cobN (LG197_18425).

[Reductive citrate cycle (Arnon-Buchanan cycle) (module M00173, partly present)]
1. Acetyl-CoA <=> Pyruvate. Reaction R01196 or R10866.
2. Pyruvate <=> Phosphoenolpyruvate. ATP + Pyruvate + H2O <=> AMP + Phosphoenolpyruvate + Orthophosphate (R00199, EC 2.7.9.2). Catalysed by pyruvate, water dikinase: ppsA (LG197_13245).
3. Phosphoenolpyruvate <=> Oxaloacetate. Orthophosphate + Oxaloacetate <=> H2O + Phosphoenolpyruvate + CO2 (R00345, EC 4.1.1.31). Catalysed by phosphoenolpyruvate carboxylase: ppc (LG197_10915).
Alternative to steps 2-3: Pyruvate <=> Oxaloacetate. ATP + Pyruvate + HCO3- <=> ADP + Orthophosphate + Oxaloacetate (R00344, EC 6.4.1.1). Catalysed by pyruvate carboxylase subunit A: LG197_04585; pyruvate carboxylase subunit B: oadA (LG197_04580).
4. Oxaloacetate <=> (S)-Malate. Reaction R00342 (LG197_08485), as in step 10 of module M00009.
5. (S)-Malate <=> Fumarate. Reaction R01082 (LG197_28480, LG197_10065, LG197_11880), as in step 9 of module M00009.
6. Fumarate <=> Succinate. Reaction R02164 (sdhA, LG197_24640, sdhC, sdhD), as in step 8 of module M00009.
7. Succinate <=> Succinyl-CoA. Reaction R00405 (sucD, sucC), as in step 7 of module M00009.
8. Succinyl-CoA <=> 2-Oxoglutarate. Reaction R01197.
9. 2-Oxoglutarate <=> Isocitrate. Reaction R00267 (icd, LG197_23780), as in step 3 of module M00009.
10. Isocitrate <=> cis-Aconitate. Reaction R01900 (acnB, acnA), as in step 2 of module M00009.
11. cis-Aconitate <=> Citrate. Reaction R01325 (acnB, acnA), as in step 2 of module M00009.
12. Citrate <=> (3S)-Citryl-CoA. Reaction R01322.
13. (3S)-Citryl-CoA <=> Oxaloacetate + Acetyl-CoA. Reaction R00354.

[KDO2-lipid A biosynthesis, Raetz pathway, LpxL-LpxM type (module M00060, partly present)]
1. UDP-N-acetyl-alpha-D-glucosamine <=> UDP-3-O-(3-hydroxytetradecanoyl)-N-acetylglucosamine. (3R)-3-Hydroxytetradecanoyl-[acyl-carrier protein] + UDP-N-acetyl-alpha-D-glucosamine <=> Acyl-carrier protein + UDP-3-O-(3-hydroxytetradecanoyl)-N-acetylglucosamine (R04567, EC 2.3.1.129). Catalysed by UDP-N-acetylglucosamine acyltransferase: lpxA (LG197_11130).
2. UDP-3-O-(3-hydroxytetradecanoyl)-N-acetylglucosamine <=> UDP-3-O-(3-hydroxytetradecanoyl)-D-glucosamine. UDP-3-O-(3-hydroxytetradecanoyl)-N-acetylglucosamine + H2O <=> UDP-3-O-(3-hydroxytetradecanoyl)-D-glucosamine + Acetate (R04587, EC 3.5.1.108). Catalysed by UDP-3-O-[3-hydroxymyristoyl] N-acetylglucosamine deacetylase: lpxC (LG197_00045).
3. UDP-3-O-(3-hydroxytetradecanoyl)-D-glucosamine <=> UDP-2,3-bis(3-hydroxytetradecanoyl)glucosamine. UDP-3-O-(3-hydroxytetradecanoyl)-D-glucosamine + (3R)-3-Hydroxytetradecanoyl-[acyl-carrier protein] <=> UDP-2,3-bis(3-hydroxytetradecanoyl)glucosamine + Acyl-carrier protein (R04550, EC 2.3.1.191). Catalysed by UDP-3-O-[3-hydroxymyristoyl] glucosamine N-acyltransferase: lpxD (LG197_11120).
4. UDP-2,3-bis(3-hydroxytetradecanoyl)glucosamine <=> Lipid X. UDP-2,3-bis(3-hydroxytetradecanoyl)glucosamine + H2O <=> UMP + Lipid X (R04549, EC 3.6.1.54). Catalysed by UDP-2,3-diacylglucosamine hydrolase: LG197_20635.
5. UDP-2,3-bis(3-hydroxytetradecanoyl)glucosamine + Lipid X <=> Lipid A disaccharide. UDP-2,3-bis(3-hydroxytetradecanoyl)glucosamine + Lipid X <=> UDP + Lipid A disaccharide (R04606, EC 2.4.1.182). Catalysed by lipid-A-disaccharide synthase: lpxB (LG197_11135).
6. Lipid A disaccharide <=> 2,3,2'3'-Tetrakis(3-hydroxytetradecanoyl)-D-glucosaminyl-1,6-beta-D-glucosamine 1,4'-bisphosphate. ATP + Lipid A disaccharide <=> ADP + 2,3,2'3'-Tetrakis(3-hydroxytetradecanoyl)-D-glucosaminyl-1,6-beta-D-glucosamine 1,4'-bisphosphate (R04657, EC 2.7.1.130). Catalysed by tetraacyldisaccharide 4'-kinase: lpxK (LG197_12615).
7. 2,3,2'3'-Tetrakis(3-hydroxytetradecanoyl)-D-glucosaminyl-1,6-beta-D-glucosamine 1,4'-bisphosphate <=> 3-Deoxy-D-manno-octulosonyl-lipid IV(A). 2,3,2'3'-Tetrakis(3-hydroxytetradecanoyl)-D-glucosaminyl-1,6-beta-D-glucosamine 1,4'-bisphosphate + CMP-3-deoxy-D-manno-octulosonate <=> 3-Deoxy-D-manno-octulosonyl-lipid IV(A) + CMP (R04658, EC 2.4.99.12). Catalysed by 3-deoxy-D-manno-octulosonic-acid transferase: waaA (LG197_02310).
8. 3-Deoxy-D-manno-octulosonyl-lipid IV(A) <=> KDO2-lipid IVA. 3-Deoxy-D-manno-octulosonyl-lipid IV(A) + CMP-3-deoxy-D-manno-octulosonate <=> KDO2-lipid IVA + CMP (R05074, EC 2.4.99.13). Catalysed by 3-deoxy-D-manno-octulosonic-acid transferase: waaA.
9. KDO2-lipid IVA <=> Lauroyl-KDO2-lipid IV(A). Dodecanoyl-[acyl-carrier protein] + KDO2-lipid IVA <=> Lauroyl-KDO2-lipid IV(A) + Acyl-carrier protein (R05146, EC 2.3.1.241). Catalysed by Kdo2-lipid IVA lauroyltransferase/acyltransferase: LG197_05260, LG197_11780.
10. Lauroyl-KDO2-lipid IV(A) <=> KDO2-lipid A. Reaction R05075.

[Methionine biosynthesis, aspartate => homoserine => methionine (module M00017, partly present)]
1. L-Aspartate <=> 4-Phospho-L-aspartate. Reaction R00480 (LG197_25850), as in step 1 of module M00016.
2. 4-Phospho-L-aspartate <=> L-Aspartate 4-semialdehyde. Reaction R02291 (asd), as in step 2 of module M00016.
3. L-Aspartate 4-semialdehyde <=> L-Homoserine. Reaction R01773 (LG197_08530, LG197_10735), as in step 3 of module M00018. Alternatively: Reaction R01775 (LG197_08530, LG197_10735), as in step 3 of module M00018.
4. L-Homoserine <=> O-Succinyl-L-homoserine. Succinyl-CoA + L-Homoserine <=> CoA + O-Succinyl-L-homoserine (R01777, EC 2.3.1.46). Catalysed by homoserine O-acetyltransferase/O-succinyltransferase: LG197_03190.
5. O-Succinyl-L-homoserine <=> L-Cystathionine. O-Succinyl-L-homoserine + L-Cysteine <=> L-Cystathionine + Succinate (R03260, EC 2.5.1.48). Catalysed by cystathionine gamma-synthase: LG197_08505.
6. From the product of step 3: L-Homoserine <=> O-Phospho-L-homoserine. Reaction R01771 (LG197_05555), as in step 4 of module M00018.
7. O-Phospho-L-homoserine <=> L-Cystathionine. Reaction R13363.
8. L-Cystathionine <=> L-Homocysteine. Reaction R01286.
9. L-Homocysteine <=> L-Methionine. 5-Methyltetrahydrofolate + L-Homocysteine <=> Tetrahydrofolate + L-Methionine (R00946, EC 2.1.1.13). Catalysed by 5-methyltetrahydrofolate--homocysteine methyltransferase: metH (LG197_14660). Alternatively: 5-Methyltetrahydropteroyltri-L-glutamate + L-Homocysteine <=> Tetrahydropteroyltri-L-glutamate + L-Methionine (R04405, EC 2.1.1.14). Catalysed by 5-methyltetrahydropteroyltriglutamate--homocysteine methyltransferase: metE (LG197_00630).

[Phenylacetate degradation, phenylaxetate => acetyl-CoA/succinyl-CoA (module M00878, partly present)]
1. Phenylacetic acid <=> Phenylacetyl-CoA. ATP + Phenylacetic acid + CoA <=> AMP + Diphosphate + Phenylacetyl-CoA (R02539, EC 6.2.1.30). Catalysed by phenylacetate-CoA ligase: paaF (LG197_19025).
2. Phenylacetyl-CoA <=> 2-(1,2-Epoxy-1,2-dihydrophenyl)acetyl-CoA. Phenylacetyl-CoA + Oxygen + NADPH + H+ <=> 2-(1,2-Epoxy-1,2-dihydrophenyl)acetyl-CoA + H2O + NADP+ (R09838, EC 1.14.13.149). Catalysed by ring-1,2-phenylacetyl-CoA epoxidase subunit PaaA: paaA (LG197_19030); ring-1,2-phenylacetyl-CoA epoxidase subunit PaaB: paaB (LG197_19035); ring-1,2-phenylacetyl-CoA epoxidase subunit PaaC: paaC (LG197_19040); ring-1,2-phenylacetyl-CoA epoxidase subunit PaaD: paaJ (LG197_19045); ring-1,2-phenylacetyl-CoA epoxidase subunit PaaE: paaK (LG197_19050).
3. 2-(1,2-Epoxy-1,2-dihydrophenyl)acetyl-CoA <=> 2-Oxepin-2(3H)-ylideneacetyl-CoA (R09837, EC 5.3.3.18). Catalysed by 2-(1,2-epoxy-1,2-dihydrophenyl)acetyl-CoA isomerase: paaG (LG197_19005), LG197_21560.
4. 2-Oxepin-2(3H)-ylideneacetyl-CoA <=> 3-Oxo-5,6-dehydrosuberyl-CoA semialdehyde. 2-Oxepin-2(3H)-ylideneacetyl-CoA + H2O <=> 3-Oxo-5,6-dehydrosuberyl-CoA semialdehyde (R09836, EC 3.3.2.12). Catalysed by oxepin-CoA hydrolase / 3-oxo-5,6-dehydrosuberyl-CoA semialdehyde dehydrogenase: paaZ (LG197_19070).
5. 3-Oxo-5,6-dehydrosuberyl-CoA semialdehyde <=> 3-Oxo-5,6-dehydrosuberyl-CoA. 3-Oxo-5,6-dehydrosuberyl-CoA semialdehyde + NADP+ + H2O <=> 3-Oxo-5,6-dehydrosuberyl-CoA + NADPH + H+ (R09820, EC 1.2.1.91). Catalysed by oxepin-CoA hydrolase / 3-oxo-5,6-dehydrosuberyl-CoA semialdehyde dehydrogenase: paaZ.
6. 3-Oxo-5,6-dehydrosuberyl-CoA <=> 5-Carboxy-2-pentenoyl-CoA. 3-Oxo-5,6-dehydrosuberyl-CoA + CoA <=> 5-Carboxy-2-pentenoyl-CoA + Acetyl-CoA (R09839, EC 2.3.1.223). Catalysed by 2-(1,2-epoxy-1,2-dihydrophenyl)acetyl-CoA isomerase: paaG, LG197_21560.
7. 5-Carboxy-2-pentenoyl-CoA <=> (3S)-3-Hydroxyadipyl-CoA. 5-Carboxy-2-pentenoyl-CoA + H2O <=> (3S)-3-Hydroxyadipyl-CoA (R06942, EC 4.2.1.17). Catalysed by enoyl-CoA hydratase: LG197_13980, LG197_19000; 3-hydroxyacyl-CoA dehydrogenase / enoyl-CoA hydratase / 3-hydroxybutyryl-CoA epimerase / enoyl-CoA isomerase: fadB.
8. (3S)-3-Hydroxyadipyl-CoA <=> 3-Oxoadipyl-CoA. (3S)-3-Hydroxyadipyl-CoA + NAD+ <=> 3-Oxoadipyl-CoA + NADH + H+ (R06941, EC 1.1.1.157, 1.1.1.35). Catalysed by 3-hydroxybutyryl-CoA dehydrogenase: LG197_15370, paaC (LG197_19010), LG197_21700; 3-hydroxyacyl-CoA dehydrogenase / enoyl-CoA hydratase / 3-hydroxybutyryl-CoA epimerase / enoyl-CoA isomerase: fadB.
9. 3-Oxoadipyl-CoA <=> Succinyl-CoA. Succinyl-CoA + Acetyl-CoA <=> CoA + 3-Oxoadipyl-CoA (R00829, EC 2.3.1.16). Catalysed by acetyl-CoA acyltransferase: fadA, LG197_15375.

[C5 isoprenoid biosynthesis, non-mevalonate pathway (module M00096, partly present)]
1. D-Glyceraldehyde 3-phosphate + Pyruvate <=> 1-Deoxy-D-xylulose 5-phosphate. Pyruvate + D-Glyceraldehyde 3-phosphate <=> 1-Deoxy-D-xylulose 5-phosphate + CO2 (R05636, EC 2.2.1.7). Catalysed by 1-deoxy-D-xylulose-5-phosphate synthase: dxs (LG197_07810).
2. 1-Deoxy-D-xylulose 5-phosphate <=> 2-C-Methyl-D-erythritol 4-phosphate. 2-C-Methyl-D-erythritol 4-phosphate + NADP+ <=> 1-Deoxy-D-xylulose 5-phosphate + NADPH + H+ (R05688, EC 1.1.1.267). Catalysed by 1-deoxy-D-xylulose-5-phosphate reductoisomerase: ispC (LG197_11100).
3. 2-C-Methyl-D-erythritol 4-phosphate <=> 4-(Cytidine 5'-diphospho)-2-C-methyl-D-erythritol. 2-C-Methyl-D-erythritol 4-phosphate + CTP <=> 4-(Cytidine 5'-diphospho)-2-C-methyl-D-erythritol + Diphosphate (R05633, EC 2.7.7.60). Catalysed by 2-C-methyl-D-erythritol 4-phosphate cytidylyltransferase: ispD (LG197_11180).
4. 4-(Cytidine 5'-diphospho)-2-C-methyl-D-erythritol <=> 2-Phospho-4-(cytidine 5'-diphospho)-2-C-methyl-D-erythritol. 4-(Cytidine 5'-diphospho)-2-C-methyl-D-erythritol + ATP <=> 2-Phospho-4-(cytidine 5'-diphospho)-2-C-methyl-D-erythritol + ADP (R05634, EC 2.7.1.148). Catalysed by 4-diphosphocytidyl-2-C-methyl-D-erythritol kinase: ispE (LG197_09050).
5. 2-Phospho-4-(cytidine 5'-diphospho)-2-C-methyl-D-erythritol <=> 2-C-Methyl-D-erythritol 2,4-cyclodiphosphate. 2-Phospho-4-(cytidine 5'-diphospho)-2-C-methyl-D-erythritol <=> 2-C-Methyl-D-erythritol 2,4-cyclodiphosphate + CMP (R05637, EC 4.6.1.12). Catalysed by 2-C-methyl-D-erythritol 2,4-cyclodiphosphate synthase: ispF (LG197_11200).
6. 2-C-Methyl-D-erythritol 2,4-cyclodiphosphate <=> 1-Hydroxy-2-methyl-2-butenyl 4-diphosphate. 2-C-Methyl-D-erythritol 2,4-cyclodiphosphate + 2 Reduced ferredoxin <=> 1-Hydroxy-2-methyl-2-butenyl 4-diphosphate + H2O + 2 Oxidized ferredoxin (R08689, EC 1.17.7.1). Catalysed by (E)-4-hydroxy-3-methylbut-2-enyl-diphosphate synthase: ispG (LG197_09795). Alternatively: 1-Hydroxy-2-methyl-2-butenyl 4-diphosphate + H2O + Oxidized flavodoxin <=> 2-C-Methyl-D-erythritol 2,4-cyclodiphosphate + Reduced flavodoxin (R10859, EC 1.17.7.3). Catalysed by (E)-4-hydroxy-3-methylbut-2-enyl-diphosphate synthase: ispG.
7. 1-Hydroxy-2-methyl-2-butenyl 4-diphosphate <=> Isopentenyl diphosphate. 1-Hydroxy-2-methyl-2-butenyl 4-diphosphate + 2 Reduced ferredoxin + 2 H+ <=> Isopentenyl diphosphate + 2 Oxidized ferredoxin + H2O (R05884, EC 1.17.7.4). Catalysed by 4-hydroxy-3-methylbut-2-en-1-yl diphosphate reductase: ispH (LG197_08245).
8. Isopentenyl diphosphate <=> Dimethylallyl diphosphate. Reaction R01123.

[Pimeloyl-ACP biosynthesis, BioC-BioH pathway, malonyl-ACP => pimeloyl-ACP (module M00572, partly present)]
1. Malonyl-[acyl-carrier protein] <=> Malonyl-[acp] methyl ester. S-Adenosyl-L-methionine + Malonyl-[acyl-carrier protein] <=> S-Adenosyl-L-homocysteine + Malonyl-[acp] methyl ester (R09543, EC 2.1.1.197). Catalysed by malonyl-CoA O-methyltransferase: bioC (LG197_06960).
2. Malonyl-[acp] methyl ester <=> 3-Ketoglutaryl-[acp] methyl ester. Malonyl-[acp] methyl ester + Malonyl-[acyl-carrier protein] <=> 3-Ketoglutaryl-[acp] methyl ester + CO2 + Acyl-carrier protein (R10115, EC 2.3.1.179, 2.3.1.41). Catalysed by 3-oxoacyl-[acyl-carrier-protein] synthase I: LG197_01380, fabB; 3-oxoacyl-[acyl-carrier-protein] synthase II: fabF, LG197_17220.
3. 3-Ketoglutaryl-[acp] methyl ester <=> 3-Hydroxyglutaryl-[acp] methyl ester. 3-Ketoglutaryl-[acp] methyl ester + NADPH + H+ <=> 3-Hydroxyglutaryl-[acp] methyl ester + NADP+ (R10116, EC 1.1.1.100). Catalysed by 3-oxoacyl-[acyl-carrier protein] reductase: LG197_08095, LG197_12375, fabG, LG197_15245, LG197_15345, LG197_15655, LG197_17235, LG197_22255.
4. 3-Hydroxyglutaryl-[acp] methyl ester <=> Enoylglutaryl-[acp] methyl ester. 3-Hydroxyglutaryl-[acp] methyl ester <=> Enoylglutaryl-[acp] methyl ester + H2O (R10117, EC 4.2.1.59). Catalysed by 3-hydroxyacyl-[acyl-carrier-protein] dehydratase: fabZ.
5. Enoylglutaryl-[acp] methyl ester <=> Glutaryl-[acp] methyl ester. Reaction R10118.
6. Glutaryl-[acp] methyl ester <=> 3-Ketopimeloyl-[acp] methyl ester. Glutaryl-[acp] methyl ester + Malonyl-[acyl-carrier protein] <=> 3-Ketopimeloyl-[acp] methyl ester + CO2 + Acyl-carrier protein (R10119, EC 2.3.1.179, 2.3.1.41). Catalysed by 3-oxoacyl-[acyl-carrier-protein] synthase I: LG197_01380, fabB; 3-oxoacyl-[acyl-carrier-protein] synthase II: fabF, LG197_17220.
7. 3-Ketopimeloyl-[acp] methyl ester <=> 3-Hydroxypimeloyl-[acp] methyl ester. 3-Ketopimeloyl-[acp] methyl ester + NADPH + H+ <=> 3-Hydroxypimeloyl-[acp] methyl ester + NADP+ (R10120, EC 1.1.1.100). Catalysed by 3-oxoacyl-[acyl-carrier protein] reductase: LG197_08095, LG197_12375, fabG, LG197_15245, LG197_15345, LG197_15655, LG197_17235, LG197_22255.
8. 3-Hydroxypimeloyl-[acp] methyl ester <=> Enoylpimeloyl-[acp] methyl ester. 3-Hydroxypimeloyl-[acp] methyl ester <=> Enoylpimeloyl-[acp] methyl ester + H2O (R10121, EC 4.2.1.59). Catalysed by 3-hydroxyacyl-[acyl-carrier-protein] dehydratase: fabZ.
9. Enoylpimeloyl-[acp] methyl ester <=> Pimeloyl-[acyl-carrier protein] methyl ester. Reaction R10122.
10. Pimeloyl-[acyl-carrier protein] methyl ester <=> Pimeloyl-[acyl-carrier protein]. Pimeloyl-[acyl-carrier protein] methyl ester + H2O <=> Pimeloyl-[acyl-carrier protein] + Methanol (R09725, EC 3.1.1.85). Catalysed by pimeloyl-[acyl-carrier protein] methyl ester esterase: LG197_06955.

[Thiamine biosynthesis, prokaryotes, AIR (+ DXP/glycine) => TMP/TPP (module M00895, partly present)]
1. Sulfur-carrier protein <=> Adenylyl-[sulfur-carrier protein]. Reaction R07459.
2. Adenylyl-[sulfur-carrier protein] <=> Thiocarboxy-[sulfur-carrier protein]. [Enzyme]-S-sulfanylcysteine + Adenylyl-[sulfur-carrier protein] + Reduced acceptor <=> AMP + Thiocarboxy-[sulfur-carrier protein] + [Enzyme]-cysteine + Acceptor (R07461, EC 2.8.1.4). Catalysed by tRNA uracil 4-sulfurtransferase: thiI (LG197_02930).
3. New starting compound: Glycine <=> Iminoglycine. Glycine + Oxygen <=> Iminoglycine + Hydrogen peroxide (R07463, EC 1.4.3.19). Catalysed by glycine oxidase: thiO (LG197_08275).
4. 1-Deoxy-D-xylulose 5-phosphate + Iminoglycine + Thiocarboxy-[sulfur-carrier protein] <=> 2-[(2R,5Z)-2-Carboxy-4-methylthiazol-5(2H)-ylidene]ethyl phosphate. 1-Deoxy-D-xylulose 5-phosphate + Iminoglycine + Thiocarboxy-[sulfur-carrier protein] <=> 2-[(2R,5Z)-2-Carboxy-4-methylthiazol-5(2H)-ylidene]ethyl phosphate + Sulfur-carrier protein + 2 H2O (R10247, EC 2.8.1.10). Catalysed by thiazole synthase: LG197_03225.
5. 2-[(2R,5Z)-2-Carboxy-4-methylthiazol-5(2H)-ylidene]ethyl phosphate <=> 2-(2-Carboxy-4-methylthiazol-5-yl)ethyl phosphate. Reaction R09977.
6. New starting compound: Aminoimidazole ribotide <=> 4-Amino-2-methyl-5-(phosphooxymethyl)pyrimidine. Aminoimidazole ribotide + S-Adenosyl-L-methionine <=> 4-Amino-2-methyl-5-(phosphooxymethyl)pyrimidine + 5'-Deoxyadenosine + L-Methionine + Formate + CO (R03472, EC 4.1.99.17). Catalysed by phosphomethylpyrimidine synthase: thiC (LG197_02300).
7. 4-Amino-2-methyl-5-(phosphooxymethyl)pyrimidine <=> 4-Amino-5-hydroxymethyl-2-methylpyrimidine diphosphate. ATP + 4-Amino-2-methyl-5-(phosphooxymethyl)pyrimidine <=> ADP + 4-Amino-5-hydroxymethyl-2-methylpyrimidine diphosphate (R04509, EC 2.7.4.7). Catalysed by hydroxymethylpyrimidine/phosphomethylpyrimidine kinase: LG197_01595.
